AGORA2 Clostridium difficile CD196: Starch and sucrose metabolism
Organism: Clostridium difficile CD196
11 reactions and 15 genes.

1. 1,4-beta-D-Glucan glucohydrolase, EC 3.2.1.21
   cellobiose + H2O -> 2 D-glucose  (cytosol)
   Genes: 645462.11.peg.3056 or 645462.11.peg.389 or 645462.11.peg.811 or 645462.11.peg.3095

2. beta-glucosidase (methyl-alpha-D-glucoside), EC 3.2.1.21
   H2O + alpha-Methyl-D-glucoside <-> D-glucose + methanol  (cytosol)
   Genes: 645462.11.peg.3056 or 645462.11.peg.389 or 645462.11.peg.811 or 645462.11.peg.3095

3. beta-glucosidase, EC 3.2.1.21
   H2O + beta-Methylglucoside <-> D-glucose + methanol  (cytosol)
   Genes: 645462.11.peg.3056 or 645462.11.peg.389 or 645462.11.peg.811 or 645462.11.peg.3095

4. Maltose phosphorylase, EC 2.4.1.8
   Maltose + phosphate <-> beta D-Glucose 1-phosphate + D-glucose  (cytosol)
   Genes: (645462.11.peg.3100 or 645462.11.peg.2180) and (645462.11.peg.3100 or 645462.11.peg.2180)

5. alpha,alpha-Trehalose:orthophosphate beta-D-glucosyltransferase, EC 2.4.1.64
   phosphate + Trehalose <-> beta D-Glucose 1-phosphate + D-glucose  (cytosol)
   Genes: (645462.11.peg.3100 or 645462.11.peg.2180) and (645462.11.peg.3100 or 645462.11.peg.2180)

6. Alpha-Glucosidase, EC 3.2.1.20
   H2O + Maltose -> 2 D-glucose  (cytosol)
   Genes: 645462.11.peg.3023

7. maltose-6-phosphate hydrolase, EC 3.2.1.122
   H2O + Maltose 6-phosphate -> D-Glucose 6-phosphate + D-glucose  (cytosol)
   Genes: 645462.11.peg.2506 or 645462.11.peg.857 or 645462.11.peg.1260 or 645462.11.peg.3012

8. maltose O-acetyltransferase, EC 2.3.1.79
   Acetyl-CoA + Maltose <-> Acetyl-maltose + CoA  (cytosol)
   Genes: 645462.11.peg.865

9. trehalose-6-phosphate hydrolase, EC 3.2.1.93
   H2O + alpha,alpha-Trehalose 6-phosphate -> D-Glucose 6-phosphate + D-glucose  (cytosol)
   Genes: 645462.11.peg.3051

10. Glycogen phosphorylase, EC 2.4.1.1
   Glycogen + H+ + phosphate <-> D-Glucose 1-phosphate + glycogen(n-1)  (cytosol)
   Genes: 645462.11.peg.879

11. Glycogen synthase ADPGlc, EC 2.4.1.21
   ADP alpha-D-glucoside(2-) + glycogen(n-1) <-> ADP + Glycogen  (cytosol)
   Genes: 645462.11.peg.878